One subsystem of output_orthofinder_from_sf301 (PaulineGHG/aucomana), a genome-scale metabolic model of an organism or community that the file does not name: 6 reactions and 7 genes.

- citrate <=> cis-aconitate + H2O in the cytosol. aconitate hydrase B, encoded by (c0147) or (c1745).
- cis-aconitate + H2O <=> D-threo-isocitrate in the cytosol. cis-aconitate hydratase, encoded by (c0147) or (c1745).
- D-threo-isocitrate <=> succinate + glyoxylate in the cytosol. isocitrate lyase, encoded by c4972.
- glyoxylate + acetyl-CoA + H2O => H+ + (S)-malate + CoA in the cytosol. malate synthase G, encoded by c3705.
- (S)-malate + NAD+ <=> oxaloacetate + NADH + H+ in the cytosol. malate dehydrogenase, encoded by (c3991) or (c1912).
- acetyl-CoA + H2O + oxaloacetate => citrate + CoA + H+ in the cytosol. citrate synthase, encoded by c0796.

Genes: c0147, c1745, c0796, c4972, c3991, c1912, c3705

Subsystem: glyoxylate cycle